AGORA2 Staphylococcus aureus M0213: Tetrahydrobiopterin metabolism
Organism: Staphylococcus aureus M0213
3 reactions and 2 genes.

1. 6, 7-Dihydropteridine Reductase (DHPR), EC 1.5.1.34
   6,7-dihydrobiopterin + proton + Nicotinamide adenine dinucleotide - reduced -> Nicotinamide adenine dinucleotide + 5,6,7,8-tetrahydrobiopterin  (cytosol)
   Genes: B955_RS07250

2. GTP Cyclohydrolase I (GTPCI), EC 3.5.4.16
   GTP + Water -> 7,8-dihydroneopterin 3-triphosphate(4-) + Formate + proton  (cytosol)
   Genes: 1224922.3.1377_2.peg

3. NADPH:6, 7-Dihydropteridine Oxidoreductase Ec:1.5.1.34 (r0398)
   6,7-dihydrobiopterin + proton + Nicotinamide adenine dinucleotide phosphate - reduced -> Nicotinamide adenine dinucleotide phosphate + 5,6,7,8-tetrahydrobiopterin  (cytosol)
   Genes: B955_RS07250

Genes: B955_RS07250, 1224922.3.1377_2.peg